pyrimidine deoxyribonucleotide phosphorylation in Holdemania filiformis DSM 12042
Subsystem of Generated by homology with MetaCyc database (JunGeng/Microbiota-D3), a genome-scale metabolic model of Holdemania filiformis DSM 12042. It holds 3 reactions and 2 genes.

1. dTDP kinase, EC 2.7.4.6
   ATP + dTDP → ADP + dTTP  (system)
   Genes: WP_006058585.1

2. dCMP kinase, EC 2.7.4.25, 2.7.4.14, 2.7.4.13
   ATP + dCMP → ADP + dCDP  (system)
   Genes: WP_006060308.1

3. dCDP kinase, EC 2.7.4.6
   ATP + dCDP → ADP + dCTP  (system)
   Genes: WP_006058585.1